Pathway: 2-Oxocarboxylic acid metabolism - Saccharothrix syringae
KEGG pathway ssyi01210
Organism: Saccharothrix syringae (Prokaryotes > Bacteria > Actinomycetota > Saccharothrix)
Genes are placed on KEGG's reference pathway by orthology. The organism may not use every step.
Class: Pathway map

Valine/isoleucine biosynthesis, pyruvate => valine / 2-oxobutanoate => isoleucine (module M00019, complete in this genome)
Step 1: Pyruvate => (S)-2-Acetolactate. (S)-2-Acetolactate + CO2 <=> 2 Pyruvate (R00226, EC 2.2.1.6). Catalysed by acetolactate synthase I/II/III large subunit: EKG83_40315; acetolactate synthase I/III small subunit: ilvN (EKG83_40310).
Step 2: (S)-2-Acetolactate <=> 3-Hydroxy-3-methyl-2-oxobutanoic acid (R05071, EC 1.1.1.86). Catalysed by ketol-acid reductoisomerase: EKG83_31785, ilvC (EKG83_40305).
Step 3: 3-Hydroxy-3-methyl-2-oxobutanoic acid => (R)-2,3-Dihydroxy-3-methylbutanoate. (R)-2,3-Dihydroxy-3-methylbutanoate + NADP+ <=> 3-Hydroxy-3-methyl-2-oxobutanoic acid + NADPH + H+ (R04440, EC 1.1.1.86). Catalysed by ketol-acid reductoisomerase: EKG83_31785, ilvC.
- Alternative to steps 2-3: (S)-2-Acetolactate => (R)-2,3-Dihydroxy-3-methylbutanoate. (R)-2,3-Dihydroxy-3-methylbutanoate + NADP+ <=> (S)-2-Acetolactate + NADPH + H+ (R04439, EC 1.1.1.86). Catalysed by ketol-acid reductoisomerase: EKG83_31785, ilvC.
Step 4: (R)-2,3-Dihydroxy-3-methylbutanoate => 3-Methyl-2-oxobutanoic acid. (R)-2,3-Dihydroxy-3-methylbutanoate <=> 3-Methyl-2-oxobutanoic acid + H2O (R04441, EC 4.2.1.9). Catalysed by dihydroxy-acid dehydratase: ilvD (EKG83_18590), EKG83_40330.
Step 5: 3-Methyl-2-oxobutanoic acid <=> L-Valine. L-Valine + 2-Oxoglutarate <=> 3-Methyl-2-oxobutanoic acid + L-Glutamate (R01214, EC 2.6.1.42). Catalysed by branched-chain amino acid aminotransferase: EKG83_07860, EKG83_18180, EKG83_25870, EKG83_33265.
Step 6: New starting compound: 2-Oxobutanoate => (S)-2-Aceto-2-hydroxybutanoate. Pyruvate + 2-Oxobutanoate <=> (S)-2-Aceto-2-hydroxybutanoate + CO2 (R08648, EC 2.2.1.6). Catalysed by acetolactate synthase I/II/III large subunit: EKG83_40315; acetolactate synthase I/III small subunit: ilvN.
Step 7: (S)-2-Aceto-2-hydroxybutanoate <=> (R)-3-Hydroxy-3-methyl-2-oxopentanoate (R05069, EC 1.1.1.86). Catalysed by ketol-acid reductoisomerase: EKG83_31785, ilvC.
Step 8: (R)-3-Hydroxy-3-methyl-2-oxopentanoate => (R)-2,3-Dihydroxy-3-methylpentanoate. (R)-2,3-Dihydroxy-3-methylpentanoate + NADP+ <=> (R)-3-Hydroxy-3-methyl-2-oxopentanoate + NADPH + H+ (R05068, EC 1.1.1.86). Catalysed by ketol-acid reductoisomerase: EKG83_31785, ilvC.
Step 9: (R)-2,3-Dihydroxy-3-methylpentanoate => (S)-3-Methyl-2-oxopentanoic acid. (R)-2,3-Dihydroxy-3-methylpentanoate <=> (S)-3-Methyl-2-oxopentanoic acid + H2O (R05070, EC 4.2.1.9). Catalysed by dihydroxy-acid dehydratase: ilvD, EKG83_40330.
Step 10: (S)-3-Methyl-2-oxopentanoic acid <=> L-Isoleucine. L-Isoleucine + 2-Oxoglutarate <=> (S)-3-Methyl-2-oxopentanoic acid + L-Glutamate (R02199, EC 2.6.1.42). Catalysed by branched-chain amino acid aminotransferase: EKG83_07860, EKG83_18180, EKG83_25870, EKG83_33265.

Citrate cycle, first carbon oxidation, oxaloacetate => 2-oxoglutarate (module M00010, complete in this genome)
Step 1: Oxaloacetate + Acetyl-CoA => Citrate. Citrate + CoA <=> Acetyl-CoA + H2O + Oxaloacetate (R00351, EC 2.3.3.1). Catalysed by citrate synthase: EKG83_02625, EKG83_02740.
Step 2: Citrate => Isocitrate. Citrate <=> cis-Aconitate + H2O (R01325, EC 4.2.1.3). Catalysed by aconitate hydratase: EKG83_34655. Then: Isocitrate <=> cis-Aconitate + H2O (R01900, EC 4.2.1.3). Catalysed by aconitate hydratase: EKG83_34655. Alternatively: Citrate <=> Isocitrate (R01324, EC 4.2.1.3). Catalysed by aconitate hydratase: EKG83_34655.
Step 3: Isocitrate => 2-Oxoglutarate. Isocitrate + NADP+ <=> Oxalosuccinate + NADPH + H+ (R01899, EC 1.1.1.42). Catalysed by isocitrate dehydrogenase: EKG83_43220. Then: Oxalosuccinate <=> 2-Oxoglutarate + CO2 (R00268, EC 1.1.1.42). Catalysed by isocitrate dehydrogenase: EKG83_43220. Alternatively: Isocitrate + NADP+ <=> 2-Oxoglutarate + CO2 + NADPH + H+ (R00267, EC 1.1.1.42). Catalysed by isocitrate dehydrogenase: EKG83_43220.

Ornithine biosynthesis, glutamate => ornithine (module M00028, complete in this genome)
Step 1: L-Glutamate => N-Acetyl-L-glutamate. Acetyl-CoA + L-Glutamate <=> CoA + N-Acetyl-L-glutamate (R00259, EC 2.3.1.1). Catalysed by amino-acid N-acetyltransferase: EKG83_38930; glutamate N-acetyltransferase / amino-acid N-acetyltransferase: argJ (EKG83_37395); N-acetylglutamate synthase: EKG83_04075.
Step 2: N-Acetyl-L-glutamate => N-Acetyl-L-glutamate 5-phosphate. ATP + N-Acetyl-L-glutamate <=> ADP + N-Acetyl-L-glutamate 5-phosphate (R02649, EC 2.7.2.8). Catalysed by acetylglutamate kinase: argB (EKG83_37390).
Step 3: N-Acetyl-L-glutamate 5-phosphate => N-Acetyl-L-glutamate 5-semialdehyde. N-Acetyl-L-glutamate 5-semialdehyde + Orthophosphate + NADP+ <=> N-Acetyl-L-glutamate 5-phosphate + NADPH + H+ (R03443, EC 1.2.1.38). Catalysed by N-acetyl-gamma-glutamyl-phosphate reductase: EKG83_37400.
Step 4: N-Acetyl-L-glutamate 5-semialdehyde => N-Acetylornithine. N-Acetylornithine + 2-Oxoglutarate <=> N-Acetyl-L-glutamate 5-semialdehyde + L-Glutamate (R02283, EC 2.6.1.11). Catalysed by acetylornithine/N-succinyldiaminopimelate aminotransferase: EKG83_37385.
Step 5: N-Acetylornithine => L-Ornithine. N-Acetylornithine + L-Glutamate <=> L-Ornithine + N-Acetyl-L-glutamate (R02282, EC 2.3.1.35). Catalysed by glutamate N-acetyltransferase / amino-acid N-acetyltransferase: argJ.

Leucine biosynthesis, 2-oxoisovalerate => 2-oxoisocaproate (module M00432, complete in this genome)
Step 1: 3-Methyl-2-oxobutanoic acid + Acetyl-CoA => alpha-Isopropylmalate. alpha-Isopropylmalate + CoA <=> Acetyl-CoA + 3-Methyl-2-oxobutanoic acid + H2O (R01213, EC 2.3.3.13). Catalysed by 2-isopropylmalate synthase: leuA (EKG83_01205), leuA (EKG83_21460), EKG83_40265.
Step 2: alpha-Isopropylmalate => (2R,3S)-3-Isopropylmalate. alpha-Isopropylmalate <=> 2-Isopropylmaleate + H2O (R03968, EC 4.2.1.33). Catalysed by 3-isopropylmalate/(R)-2-methylmalate dehydratase large subunit: leuC (EKG83_40220); 3-isopropylmalate/(R)-2-methylmalate dehydratase small subunit: leuD (EKG83_40215). Then: (2R,3S)-3-Isopropylmalate <=> 2-Isopropylmaleate + H2O (R04001, EC 4.2.1.33). Catalysed by 3-isopropylmalate/(R)-2-methylmalate dehydratase large subunit: leuC; 3-isopropylmalate/(R)-2-methylmalate dehydratase small subunit: leuD.
Step 3: (2R,3S)-3-Isopropylmalate => 4-Methyl-2-oxopentanoate. (2R,3S)-3-Isopropylmalate + NAD+ <=> (2S)-2-Isopropyl-3-oxosuccinate + NADH + H+ (R04426, EC 1.1.1.85). Catalysed by 3-isopropylmalate dehydrogenase: EKG83_40285. Then: 4-Methyl-2-oxopentanoate + CO2 <=> (2S)-2-Isopropyl-3-oxosuccinate (R01652). Non-enzymatic.

Lysine biosynthesis, mediated by LysW, 2-aminoadipate => lysine (module M00031, partly present)
Step 1: L-2-Aminoadipate => LysW-gamma-L-alpha-aminoadipate. L-2-Aminoadipate + alpha-Aminoadipate carrier protein LysW + ATP <=> LysW-gamma-L-alpha-aminoadipate + ADP + Orthophosphate (R09775, EC 6.3.2.43). Catalysed by [lysine-biosynthesis-protein LysW]---L-2-aminoadipate ligase: lysX (EKG83_30610).
Step 2: LysW-gamma-L-alpha-aminoadipate => LysW-gamma-L-alpha-aminoadipyl 6-phosphate. LysW-gamma-L-alpha-aminoadipate + ATP <=> LysW-gamma-L-alpha-aminoadipyl 6-phosphate + ADP (R09776, EC 2.7.2.17). Catalysed by [amino group carrier protein]-L-2-aminoadipate/L-glutamate 6-kinase: EKG83_30600.
Step 3: LysW-gamma-L-alpha-aminoadipyl 6-phosphate => LysW-gamma-L-alpha-aminoadipate 6-semialdehyde. LysW-gamma-L-alpha-aminoadipyl 6-phosphate + NADPH + H+ <=> LysW-gamma-L-alpha-aminoadipate 6-semialdehyde + NADP+ + Orthophosphate (R09777, EC 1.2.1.103). Catalysed by [amino group carrier protein]-6-phospho-L-2-aminoadipate/5-phospho-L-glutamate reductase: EKG83_30605.
Step 4: LysW-gamma-L-alpha-aminoadipate 6-semialdehyde => LysW-gamma-L-lysine. Reaction R09778. No gene is listed for this step.
Step 5: LysW-gamma-L-lysine => L-Lysine. LysW-gamma-L-lysine + H2O <=> L-Lysine + alpha-Aminoadipate carrier protein LysW (R09779, EC 3.5.1.130). Catalysed by [amino group carrier protein]-lysine/ornithine hydrolase: EKG83_30595.

Ectoine biosynthesis, aspartate => ectoine (module M00033, partly present)
Step 1: L-Aspartate => 4-Phospho-L-aspartate. ATP + L-Aspartate <=> ADP + 4-Phospho-L-aspartate (R00480, EC 2.7.2.4). Catalysed by aspartate kinase: EKG83_01230, EKG83_16130, EKG83_17790.
Step 2: 4-Phospho-L-aspartate => L-Aspartate 4-semialdehyde. L-Aspartate 4-semialdehyde + Orthophosphate + NADP+ <=> 4-Phospho-L-aspartate + NADPH + H+ (R02291, EC 1.2.1.11). Catalysed by aspartate-semialdehyde dehydrogenase: EKG83_01235, EKG83_16215.
Step 3: L-Aspartate 4-semialdehyde => L-2,4-Diaminobutanoate. L-Glutamate + L-Aspartate 4-semialdehyde <=> 2-Oxoglutarate + L-2,4-Diaminobutanoate (R06977, EC 2.6.1.76). Catalysed by diaminobutyrate-2-oxoglutarate transaminase: ectB (EKG83_16105).
Step 4: L-2,4-Diaminobutanoate => N(gamma)-Acetyldiaminobutyrate. L-2,4-Diaminobutanoate + Acetyl-CoA <=> N(gamma)-Acetyldiaminobutyrate + CoA (R06978, EC 2.3.1.178). Catalysed by L-2,4-diaminobutyric acid acetyltransferase: ectA (EKG83_16100).
Step 5: N(gamma)-Acetyldiaminobutyrate => Ectoine. Reaction R06979. No gene is listed for this step.

Ornithine biosynthesis, mediated by LysW, glutamate => ornithine (module M00763, partly present)
Step 1: L-Glutamate => LysW-L-glutamate. Reaction R10929. No gene is listed for this step.
Step 2: LysW-L-glutamate => LysW-L-glutamyl 5-phosphate. LysW-L-glutamate + ATP <=> LysW-L-glutamyl 5-phosphate + ADP (R10930, EC 2.7.2.19). Catalysed by [amino group carrier protein]-L-2-aminoadipate/L-glutamate 6-kinase: EKG83_30600.
Step 3: LysW-L-glutamyl 5-phosphate => LysW-L-glutamate 5-semialdehyde. LysW-L-glutamyl 5-phosphate + NADPH + H+ <=> LysW-L-glutamate 5-semialdehyde + NADP+ + Orthophosphate (R10931, EC 1.2.1.106). Catalysed by [amino group carrier protein]-6-phospho-L-2-aminoadipate/5-phospho-L-glutamate reductase: EKG83_30605.
Step 4: LysW-L-glutamate 5-semialdehyde => LysW-L-ornithine. Reaction R10932. No gene is listed for this step.
Step 5: LysW-L-ornithine => L-Ornithine. LysW-L-ornithine + H2O <=> L-Ornithine + alpha-Aminoadipate carrier protein LysW (R10933, EC 3.5.1.132). Catalysed by [amino group carrier protein]-lysine/ornithine hydrolase: EKG83_30595.

Isoleucine biosynthesis, pyruvate => 2-oxobutanoate (module M00535, partly present)
Step 1: Pyruvate => (R)-2-Methylmalate. Reaction R07399. No gene is listed for this step.
Step 2: (R)-2-Methylmalate => 2-Methylmaleate. (R)-2-Methylmalate <=> 2-Methylmaleate + H2O (R03896, EC 4.2.1.35). Catalysed by 3-isopropylmalate/(R)-2-methylmalate dehydratase large subunit: leuC; 3-isopropylmalate/(R)-2-methylmalate dehydratase small subunit: leuD.
Step 3: 2-Methylmaleate => D-erythro-3-Methylmalate. 2-Methylmaleate + H2O <=> D-erythro-3-Methylmalate (R03898, EC 4.2.1.35). Catalysed by 3-isopropylmalate/(R)-2-methylmalate dehydratase large subunit: leuC; 3-isopropylmalate/(R)-2-methylmalate dehydratase small subunit: leuD.
Step 4: D-erythro-3-Methylmalate => 2-Oxobutanoate. 2-Oxobutanoate + CO2 + NADH + H+ <=> D-erythro-3-Methylmalate + NAD+ (R00994, EC 1.1.1.85). Catalysed by 3-isopropylmalate dehydrogenase: EKG83_40285.

Further reactions
- Links 2-Oxoglutarate + L-Phenylalanine and L-Glutamate + Phenylpyruvate. L-Phenylalanine + 2-Oxoglutarate <=> Phenylpyruvate + L-Glutamate (R00694, EC 2.6.1.1). Catalysed by aspartate aminotransferase: EKG83_25930, EKG83_32995, EKG83_44145.
- Links 2-Oxoglutarate + L-Tyrosine and L-Glutamate + 3-(4-Hydroxyphenyl)pyruvate. L-Tyrosine + 2-Oxoglutarate <=> 3-(4-Hydroxyphenyl)pyruvate + L-Glutamate (R00734, EC 2.6.1.1). Catalysed by aspartate aminotransferase: EKG83_25930, EKG83_32995, EKG83_44145.
- 2-Oxoglutarate => Succinyl-CoA. 2 Reduced ferredoxin + Succinyl-CoA + CO2 + 2 H+ <=> 2 Oxidized ferredoxin + 2-Oxoglutarate + CoA (R01197, EC 1.2.7.11, 1.2.7.3). Catalysed by 2-oxoglutarate/2-oxoacid ferredoxin oxidoreductase subunit alpha: EKG83_44280; 2-oxoglutarate/2-oxoacid ferredoxin oxidoreductase subunit beta: EKG83_44285.
- 2-Oxoglutarate => Succinyl-CoA. 2-Oxoglutarate + CoA + NAD+ <=> Succinyl-CoA + CO2 + NADH + H+ (R08549, EC 1.2.1.105). Catalysed by dihydrolipoyl dehydrogenase: lpdA (EKG83_07840), lpdA (EKG83_41080); multifunctional 2-oxoglutarate metabolism enzyme: EKG83_41945.
- 2-Oxoadipate => Glutaryl-CoA. 2-Oxoadipate + CoA + NAD+ <=> Glutaryl-CoA + CO2 + NADH + H+ (R01933, EC 1.2.1.-). Catalysed by dihydrolipoyl dehydrogenase: lpdA.
- 2-Oxoadipate <=> L-2-Aminoadipate. L-2-Aminoadipate + 2-Oxoglutarate <=> 2-Oxoadipate + L-Glutamate (R01939, EC 2.6.1.39). Catalysed by 2-aminoadipate transaminase: EKG83_31225, EKG83_37595, EKG83_46525.
- Pyruvate => Acetyl-CoA. Pyruvate + CoA + NAD+ <=> Acetyl-CoA + CO2 + NADH + H+ (R00209, EC 1.2.1.104). Catalysed by pyruvate dehydrogenase E1 component: aceE (EKG83_07695); dihydrolipoyl dehydrogenase: lpdA; pyruvate dehydrogenase E2 component (dihydrolipoyllysine-residue acetyltransferase): sucB (EKG83_07835).
- Pyruvate => Acetyl-CoA. 2 Reduced ferredoxin + Acetyl-CoA + CO2 + 2 H+ <=> 2 Oxidized ferredoxin + Pyruvate + CoA (R01196, EC 1.2.7.11). Catalysed by 2-oxoglutarate/2-oxoacid ferredoxin oxidoreductase subunit alpha: EKG83_44280; 2-oxoglutarate/2-oxoacid ferredoxin oxidoreductase subunit beta: EKG83_44285.
- 3-Methyl-2-oxobutanoic acid => 2-Methylpropanoyl-CoA. 3-Methyl-2-oxobutanoic acid + CoA + NAD+ <=> 2-Methylpropanoyl-CoA + CO2 + NADH + H+ (R01210, EC 1.2.1.25). Catalysed by 2-oxoisovalerate dehydrogenase E1 component subunit alpha: EKG83_19560, pdhA (EKG83_46005); 2-oxoisovalerate dehydrogenase E1 component subunit beta: EKG83_19565, EKG83_46000; dihydrolipoyl dehydrogenase: lpdA; 2-oxoisovalerate dehydrogenase E2 component (dihydrolipoyl transacylase): EKG83_19570, EKG83_45995.
- 2-Oxobutanoate <=> (S)-2-Aminobutanoate. (S)-2-Aminobutanoate + 2-Oxoglutarate <=> 2-Oxobutanoate + L-Glutamate (R10991, EC 2.6.1.42). Catalysed by branched-chain amino acid aminotransferase: EKG83_07860, EKG83_18180, EKG83_25870, EKG83_33265.
- (S)-3-Methyl-2-oxopentanoic acid => (S)-2-Methylbutanoyl-CoA. (S)-3-Methyl-2-oxopentanoic acid + CoA + NAD+ <=> (S)-2-Methylbutanoyl-CoA + CO2 + NADH + H+ (R03171, EC 1.2.1.25). Catalysed by 2-oxoisovalerate dehydrogenase E1 component subunit alpha: EKG83_19560, pdhA; 2-oxoisovalerate dehydrogenase E1 component subunit beta: EKG83_19565, EKG83_46000; dihydrolipoyl dehydrogenase: lpdA; 2-oxoisovalerate dehydrogenase E2 component (dihydrolipoyl transacylase): EKG83_19570, EKG83_45995.
- Oxaloacetate <=> L-Aspartate. L-Aspartate + 2-Oxoglutarate <=> Oxaloacetate + L-Glutamate (R00355, EC 2.6.1.1). Catalysed by aspartate aminotransferase: EKG83_25930, EKG83_32995, EKG83_44145.
- alpha-Isopropylmalate => (2R,3S)-3-Isopropylmalate. (2R,3S)-3-Isopropylmalate <=> alpha-Isopropylmalate (R10170, EC 4.2.1.33). Catalysed by 3-isopropylmalate/(R)-2-methylmalate dehydratase large subunit: leuC; 3-isopropylmalate/(R)-2-methylmalate dehydratase small subunit: leuD.
- (2R,3S)-3-Isopropylmalate => 4-Methyl-2-oxopentanoate. (2R,3S)-3-Isopropylmalate + NAD+ <=> 4-Methyl-2-oxopentanoate + CO2 + NADH + H+ (R10052, EC 1.1.1.85). Catalysed by 3-isopropylmalate dehydrogenase: EKG83_40285.
- 4-Methyl-2-oxopentanoate <=> L-Leucine. L-Leucine + 2-Oxoglutarate <=> 4-Methyl-2-oxopentanoate + L-Glutamate (R01090, EC 2.6.1.42). Catalysed by branched-chain amino acid aminotransferase: EKG83_07860, EKG83_18180, EKG83_25870, EKG83_33265.
- 4-Methyl-2-oxopentanoate => 3-Methylbutanoyl-CoA. 4-Methyl-2-oxopentanoate + CoA + NAD+ <=> 3-Methylbutanoyl-CoA + CO2 + NADH + H+ (R01651, EC 1.2.1.25). Catalysed by 2-oxoisovalerate dehydrogenase E1 component subunit alpha: EKG83_19560, pdhA; 2-oxoisovalerate dehydrogenase E1 component subunit beta: EKG83_19565, EKG83_46000; dihydrolipoyl dehydrogenase: lpdA; 2-oxoisovalerate dehydrogenase E2 component (dihydrolipoyl transacylase): EKG83_19570, EKG83_45995.
- L-Alanine <=> Pyruvate. L-Alanine + Glyoxylate <=> Pyruvate + Glycine (R00369, EC 2.6.1.-). Catalysed by 2-aminoadipate transaminase: EKG83_31225, EKG83_37595, EKG83_46525.
- 2-(2'-Methylthio)ethylmalic acid <=> 3-(2'-Methylthio)ethylmalic acid (R08620, EC 4.2.1.170). Catalysed by 3-isopropylmalate/(R)-2-methylmalate dehydratase large subunit: leuC.
- Links 2-Oxo-5-methylthiopentanoic acid and Homomethionine. 2-Oxo-5-methylthiopentanoic acid + L-Amino acid <=> Homomethionine + 2-Oxo acid (R08622, EC 2.6.1.-). Catalysed by branched-chain amino acid aminotransferase: EKG83_07860, EKG83_18180, EKG83_25870, EKG83_33265.
- 2-(3'-Methylthio)propylmalic acid <=> 3-(3'-Methylthio)propylmalic acid (R08624, EC 4.2.1.170). Catalysed by 3-isopropylmalate/(R)-2-methylmalate dehydratase large subunit: leuC.
- Links 2-Oxo-6-methylthiohexanoic acid and Dihomomethionine. 2-Oxo-6-methylthiohexanoic acid + L-Amino acid <=> Dihomomethionine + 2-Oxo acid (R08626, EC 2.6.1.-). Catalysed by branched-chain amino acid aminotransferase: EKG83_07860, EKG83_18180, EKG83_25870, EKG83_33265.
- 2-(4'-Methylthio)butylmalic acid <=> 3-(4'-Methylthio)butylmalic acid (R08628, EC 4.2.1.170). Catalysed by 3-isopropylmalate/(R)-2-methylmalate dehydratase large subunit: leuC.
- 2-(5'-Methylthio)pentylmalic acid <=> 3-(5'-Methylthio)pentylmalic acid (R08634, EC 4.2.1.170). Catalysed by 3-isopropylmalate/(R)-2-methylmalate dehydratase large subunit: leuC.
- 2-(6'-Methylthio)hexylmalic acid <=> 3-(6'-Methylthio)hexylmalic acid (R08641, EC 4.2.1.170). Catalysed by 3-isopropylmalate/(R)-2-methylmalate dehydratase large subunit: leuC.
- 2-(7'-Methylthio)heptylmalic acid <=> 3-(7'-Methylthio)heptylmalic acid (R08645, EC 4.2.1.170). Catalysed by 3-isopropylmalate/(R)-2-methylmalate dehydratase large subunit: leuC.

Modules complete in this genome
- Valine/isoleucine biosynthesis, pyruvate => valine / 2-oxobutanoate => isoleucine (M00019)
- Ornithine biosynthesis, glutamate => ornithine (M00028)
- Citrate cycle, first carbon oxidation, oxaloacetate => 2-oxoglutarate (M00010)
- Citrate cycle, second carbon oxidation, 2-oxoglutarate => oxaloacetate (M00011)
- Leucine biosynthesis, 2-oxoisovalerate => 2-oxoisocaproate (M00432)
- Pyruvate oxidation, pyruvate => acetyl-CoA (M00307)
